One subsystem of 1710.44 (emmamglass/ProbioticsAndWomensHealth), a genome-scale metabolic model of Cellulosimicrobium cellulans: 4 reactions and 6 genes.
The model file names no subsystems; reactions are grouped by the subsystem or pathway that their identifiers have in BiGG, VMH, KEGG or MetaCyc, so a group may be only a fragment of its pathway.
Identifiers like celh:GXP71_07850 are KEGG genes, often of other species, which seem to stand in for this genome's matching genes.

reaction | equation | compartment | EC | gene rule | PMID
N-cyclohexylformamide hydro-lyase | N-Cyclohexylformamide + H+ <-> Cyclohexyl isocyanide + H2O | cytosol | 4.2.1.103 | celh:GXP71_07850 or nod:FOH10_22265 | -
Cyclohexanone,Nadph:Oxygen Oxidoreductase (6-Hydroxylating 1,2-Lactonizing) | Cyclohexanone + NADPH + O2 + H+ -> 2-Oxepanone + H2O + NADP | cytosol | 1.14.13.22 | scl:sce4944 | -
epsilon-Caprolactone lactonohydrolase | 2-Oxepanone + H2O -> 6-Hydroxyhexanoate + H+ | cytosol | 3.1.1.-, 3.1.1.17 | lmoi:VV02_16325 or ara:Arad_0839 or metm:MSMTP_1327 | -
rxn04472 | 2-Hydroxycyclohexan-1-one + NADPH + O2 + H+ -> 1-Oxa-2-oxo-3-hydroxycycloheptane + H2O + NADP | cytosol | 1.14.13.22 | scl:sce4944 | -

Genes: lmoi:VV02_16325, ara:Arad_0839, metm:MSMTP_1327, celh:GXP71_07850, nod:FOH10_22265, scl:sce4944

Subsystem: Caprolactam degradation